# Biosynthesis of secondary metabolites - Oceanobacillus oncorhynchi (part 2 of 2)
KEGG pathway oon01110
Organism: Oceanobacillus oncorhynchi (Prokaryotes > Bacteria > Bacilli > Oceanobacillus)
Projected from a reference pathway through KEGG orthologs, so not all of it need apply to this organism.

## Further reactions
* Malonyl-CoA <=> Dodecanoyl-[acyl-carrier protein]. Malonyl-CoA + Acetyl-CoA <=> Dodecanoyl-[acyl-carrier protein] (R11671). Catalysed by 3-oxoacyl-[acyl-carrier protein] reductase: NP440_04840, NP440_14535, fabG (NP440_14995), NP440_18090, NP440_18130, NP440_18935; enoyl-[acyl-carrier protein] reductase I: fabI (NP440_01455); [acyl-carrier-protein] S-malonyltransferase: fabD.
* Oxaloacetate <=> Phosphoenolpyruvate. ATP + Oxaloacetate <=> ADP + Phosphoenolpyruvate + CO2 (R00341, EC 4.1.1.49). Catalysed by phosphoenolpyruvate carboxykinase (ATP): pckA (NP440_16595).
* Phosphoenolpyruvate + Glycerone <=> Pyruvate + Glycerone phosphate (R01012, EC 2.7.1.121). Catalysed by phosphoenolpyruvate---glycerone phosphotransferase subunit DhaK: NP440_01405, NP440_03580, NP440_16425.
* sn-Glycerol 1-phosphate <=> Heptaprenylglyceryl phosphate. sn-Glycerol 1-phosphate + all-trans-Heptaprenyl diphosphate <=> Heptaprenylglyceryl phosphate + Diphosphate (R12699, EC 2.5.1.-). Catalysed by heptaprenylglyceryl phosphate synthase: NP440_08160.
* Heptaprenylglycerol <=> Diacetylheptaprenylglycerol. Heptaprenylglycerol + 2 Acetyl-CoA <=> Diacetylheptaprenylglycerol + 2 CoA (R12701, EC 2.3.1.-). Catalysed by heptaprenylglycerol acetyltransferase: NP440_17690.
* Pyruvate <=> Phosphoenolpyruvate. ATP + Pyruvate <=> ADP + Phosphoenolpyruvate (R00200, EC 2.7.1.40). Catalysed by pyruvate kinase: pyk (NP440_15765).
* Pyruvate <=> Acetyl-CoA. Pyruvate + CoA + NAD+ <=> Acetyl-CoA + CO2 + NADH + H+ (R00209, EC 1.2.1.104). Catalysed by pyruvate dehydrogenase E1 component subunit alpha: pdhA (NP440_15560); pyruvate dehydrogenase E1 component subunit beta: NP440_15555; dihydrolipoyl dehydrogenase: lpdA; pyruvate dehydrogenase E2 component (dihydrolipoyllysine-residue acetyltransferase): NP440_10320, NP440_15550, NP440_21720.
* L-Tyrosine <=> 3-(4-Hydroxyphenyl)pyruvate. L-Tyrosine + 2-Oxoglutarate <=> 3-(4-Hydroxyphenyl)pyruvate + L-Glutamate (R00734, EC 2.6.1.9). Catalysed by histidinol-phosphate aminotransferase: hisC.
* Dimethylallyl diphosphate <=> tRNA containing 6-isopentenyladenosine. Dimethylallyl diphosphate + tRNA adenine <=> Diphosphate + tRNA containing 6-isopentenyladenosine (R01122, EC 2.5.1.75). Catalysed by tRNA dimethylallyltransferase: miaA (NP440_14460).
* Menaquinone <=> Menaquinol. Menaquinone + H+ + NADH <=> Menaquinol + NAD+ (R02964, EC 1.6.5.2). Catalysed by NAD(P)H dehydrogenase (quinone): NP440_18895; NAD(P)H dehydrogenase (quinone): wrbA (NP440_02100).
* Phylloquinol <=> Phylloquinone. Phylloquinone + NADH + H+ <=> Phylloquinol + NAD+ (R03816, EC 1.6.5.2). Catalysed by NAD(P)H dehydrogenase (quinone): NP440_18895; NAD(P)H dehydrogenase (quinone): wrbA.
* Diacetyl <=> (S)-Acetoin. Diacetyl + NADH + H+ <=> (S)-Acetoin + NAD+ (R09078, EC 1.1.1.304). Catalysed by meso-butanediol dehydrogenase / (S,S)-butanediol dehydrogenase / diacetyl reductase: NP440_03910.
* L-Valine <=> 3-Methyl-2-oxobutanoic acid. L-Valine + H2O + NAD+ <=> 3-Methyl-2-oxobutanoic acid + Ammonia + NADH + H+ (R01434, EC 1.4.1.9). Catalysed by leucine dehydrogenase: NP440_12475.
* L-Isoleucine <=> (S)-3-Methyl-2-oxopentanoic acid. L-Isoleucine + NAD+ + H2O <=> (S)-3-Methyl-2-oxopentanoic acid + Ammonia + NADH + H+ (R02196, EC 1.4.1.9). Catalysed by leucine dehydrogenase: NP440_12475.
* 2-Oxoglutarate <=> Succinyl-CoA. 2-Oxoglutarate + CoA + NAD+ <=> Succinyl-CoA + CO2 + NADH + H+ (R08549, EC 1.2.1.105). Catalysed by 2-oxoglutarate dehydrogenase E1 component: NP440_10765; dihydrolipoyl dehydrogenase: lpdA; 2-oxoglutarate dehydrogenase E2 component (dihydrolipoamide succinyltransferase): odhB (NP440_10770).
* L-Glutamate <=> 2-Oxoglutarate. 2 L-Glutamate + NADP+ <=> L-Glutamine + 2-Oxoglutarate + NADPH + H+ (R00114, EC 1.4.1.13). Catalysed by glutamate synthase (NADPH) large chain: gltB (NP440_12530); glutamate synthase (NADPH) small chain: NP440_05015, NP440_12525.
* L-Glutamate <=> L-Glutamyl 5-phosphate. ATP + L-Glutamate <=> ADP + L-Glutamyl 5-phosphate (R00239, EC 2.7.2.11). Catalysed by glutamate 5-kinase: proB (NP440_10595).
* L-Glutamate <=> N-Acetyl-L-glutamate. Acetyl-CoA + L-Glutamate <=> CoA + N-Acetyl-L-glutamate (R00259, EC 2.3.1.1). Catalysed by glutamate N-acetyltransferase / amino-acid N-acetyltransferase: argJ (NP440_10700), argJ (NP440_18215).
* N-Acetyl-L-glutamate <=> N-Acetyl-L-glutamate 5-phosphate. ATP + N-Acetyl-L-glutamate <=> ADP + N-Acetyl-L-glutamate 5-phosphate (R02649, EC 2.7.2.8). Catalysed by acetylglutamate kinase: argB (NP440_10705).
* L-Glutamate + L-Aspartate 4-semialdehyde <=> 2-Oxoglutarate + L-2,4-Diaminobutanoate (R06977, EC 2.6.1.76). Catalysed by diaminobutyrate-2-oxoglutarate transaminase: ectB (NP440_10105).
* Uroporphyrinogen I <=> Coproporphyrinogen I. Uroporphyrinogen I <=> Coproporphyrinogen I + 4 CO2 (R04972, EC 4.1.1.37). Catalysed by uroporphyrinogen decarboxylase: hemE.
* Coproporphyrinogen III <=> Coproporphyrin III. Coproporphyrinogen III + 3 Oxygen <=> Coproporphyrin III + 3 Hydrogen peroxide (R04178, EC 1.3.3.15). Catalysed by protoporphyrinogen/coproporphyrinogen III oxidase: hemY.
* Heme <=> Heme O. Heme + H2O + trans,trans-Farnesyl diphosphate <=> Heme O + Diphosphate (R07411, EC 2.5.1.141). Catalysed by heme o synthase: cyoE (NP440_07865), cyoE (NP440_15450), cyoE (NP440_18975).
* Heme O <=> Heme A. Heme O + H2O + 2 Acceptor <=> Heme A + 2 Reduced acceptor (R07412, EC 1.17.99.9). Catalysed by heme a synthase: NP440_15455.
* 3-Phospho-D-glycerate <=> 3-Phospho-D-glyceroyl phosphate. ATP + 3-Phospho-D-glycerate <=> ADP + 3-Phospho-D-glyceroyl phosphate (R01512, EC 2.7.2.3). Catalysed by phosphoglycerate kinase: NP440_17520.
* 3-Phospho-D-glycerate <=> 3-Phosphonooxypyruvate. 3-Phospho-D-glycerate + NAD+ <=> 3-Phosphonooxypyruvate + NADH + H+ (R01513, EC 1.1.1.95). Catalysed by D-3-phosphoglycerate dehydrogenase / 2-oxoglutarate reductase: serA (NP440_18365), NP440_21605.
* L-Serine <=> Pyruvate. L-Serine <=> Pyruvate + Ammonia (R00220, EC 4.3.1.17, 4.3.1.19). Catalysed by L-serine dehydratase: sdaAA (NP440_15020), sdaAB (NP440_15025); threonine dehydratase: ilvA (NP440_18320).
* L-Serine <=> O-Phospho-L-serine. O-Phospho-L-serine + H2O <=> L-Serine + Orthophosphate (R00582, EC 3.1.3.3). Catalysed by phosphoserine phosphatase: NP440_18370.
* L-Cystathionine <=> L-Homocysteine. L-Cystathionine + H2O <=> L-Homocysteine + Ammonia + Pyruvate (R01286, EC 4.4.1.13). Catalysed by cysteine-S-conjugate beta-lyase: NP440_16700.
* 2-(2'-Methylthio)ethylmalic acid <=> 3-(2'-Methylthio)ethylmalic acid (R08620, EC 4.2.1.170). Catalysed by 3-isopropylmalate/(R)-2-methylmalate dehydratase large subunit: leuC.
* 2-Oxo-5-methylthiopentanoic acid <=> Homomethionine. 2-Oxo-5-methylthiopentanoic acid + L-Amino acid <=> Homomethionine + 2-Oxo acid (R08622, EC 2.6.1.-). Catalysed by branched-chain amino acid aminotransferase: NP440_18375.
* L-Homocysteine <=> L-Methionine. S-Methyl-L-methionine + L-Homocysteine <=> 2 L-Methionine (R11063, EC 2.1.1.10). Catalysed by homocysteine S-methyltransferase: mmuM (NP440_03115).
* D-Glycerate <=> 2-Phospho-D-glycerate. D-Glycerate + ATP <=> 2-Phospho-D-glycerate + ADP (R08572, EC 2.7.1.165). Catalysed by glycerate 2-kinase: NP440_02295, NP440_05825.
* 2-Phospho-D-glycerate <=> Phosphoenolpyruvate. 2-Phospho-D-glycerate <=> Phosphoenolpyruvate + H2O (R00658, EC 4.2.1.11). Catalysed by enolase 1/2/3: eno (NP440_17505).
* 2-Phospho-D-glycerate <=> 3-Phospho-D-glycerate (R01518, EC 5.4.2.11, 5.4.2.12). Catalysed by 2,3-bisphosphoglycerate-dependent phosphoglycerate mutase: NP440_02435, gpmA (NP440_03110); 2,3-bisphosphoglycerate-independent phosphoglycerate mutase: gpmI (NP440_17510).
* Ammonia <=> L-Glutamine. L-Glutamine + H2O <=> L-Glutamate + Ammonia (R00256, EC 3.5.1.2, 6.3.5.5). Catalysed by glutaminase: NP440_08830; carbamoyl-phosphate synthase large subunit: carB; carbamoyl-phosphate synthase small subunit: NP440_15170; phosphoribosylformylglycinamidine synthase subunit PurQ / glutaminase: purQ (NP440_08080).
* L-Proline <=> (S)-1-Pyrroline-5-carboxylate. L-Proline + NAD+ <=> (S)-1-Pyrroline-5-carboxylate + NADH + H+ (R01248, EC 1.5.1.2). Catalysed by pyrroline-5-carboxylate reductase: proC (NP440_00070).
* L-Proline <=> (S)-1-Pyrroline-5-carboxylate. L-Proline + NADP+ <=> (S)-1-Pyrroline-5-carboxylate + NADPH + H+ (R01251, EC 1.5.1.2). Catalysed by pyrroline-5-carboxylate reductase: proC.
* L-Proline <=> (S)-1-Pyrroline-5-carboxylate. L-Proline + Quinone <=> (S)-1-Pyrroline-5-carboxylate + Hydroquinone (R01253, EC 1.5.5.2). Catalysed by proline dehydrogenase: NP440_13340.
* ATP + Glycerol <=> ADP + sn-Glycerol 3-phosphate (R00847, EC 2.7.1.30). Catalysed by glycerol kinase: glpK (NP440_04145), glpK (NP440_17615).
* Links Glycerol and Glycerone. Glycerol + NAD+ <=> Glycerone + NADH + H+ (R01034, EC 1.1.1.6). Catalysed by glycerol dehydrogenase: NP440_08115.
* Links D-Glyceraldehyde and D-Glycerate. D-Glyceraldehyde + NAD+ + H2O <=> D-Glycerate + NADH + H+ (R01752, EC 1.2.1.3). Catalysed by aldehyde dehydrogenase (NAD+): NP440_01910, NP440_12420.
* Phosphatidate <=> CDP-diacylglycerol. CTP + Phosphatidate <=> Diphosphate + CDP-diacylglycerol (R01799, EC 2.7.7.41). Catalysed by phosphatidate cytidylyltransferase: NP440_14670.
* Phosphatidate <=> 1-Acyl-sn-glycerol 3-phosphate. Phosphatidate + CoA <=> 1-Acyl-sn-glycerol 3-phosphate + Acyl-CoA (R02241, EC 2.3.1.51). Catalysed by 1-acyl-sn-glycerol-3-phosphate acyltransferase: NP440_20470.
* 1,2-Diacyl-sn-glycerol <=> Phosphatidate. ATP + 1,2-Diacyl-sn-glycerol <=> ADP + Phosphatidate (R02240, EC 2.7.1.107). Catalysed by diacylglycerol kinase (ATP): NP440_08200.
* ADP <=> ATP. ATP + NDP <=> ADP + Nucleoside triphosphate (R00331, EC 2.7.4.6). Catalysed by nucleoside-diphosphate kinase: ndk (NP440_12085).
* L-Ornithine <=> L-Glutamate 5-semialdehyde. L-Ornithine + 2-Oxoglutarate <=> L-Glutamate 5-semialdehyde + L-Glutamate (R00667, EC 2.6.1.13). Catalysed by ornithine--oxo-acid transaminase: NP440_16400.
* L-Glutamate 5-semialdehyde <=> L-Glutamyl 5-phosphate. L-Glutamate 5-semialdehyde + Orthophosphate + NADP+ <=> L-Glutamyl 5-phosphate + NADPH + H+ (R03313, EC 1.2.1.41). Catalysed by glutamate-5-semialdehyde dehydrogenase: NP440_10600.
* N-Acetyl-L-glutamate 5-semialdehyde <=> N-Acetyl-L-glutamate 5-phosphate. N-Acetyl-L-glutamate 5-semialdehyde + Orthophosphate + NADP+ <=> N-Acetyl-L-glutamate 5-phosphate + NADPH + H+ (R03443, EC 1.2.1.38). Catalysed by N-acetyl-gamma-glutamyl-phosphate reductase: argC (NP440_10695).
* sn-Glycerol 3-phosphate <=> Glycerone phosphate. sn-Glycerol 3-phosphate + NAD+ <=> Glycerone phosphate + NADH + H+ (R00842, EC 1.1.1.94). Catalysed by glycerol-3-phosphate dehydrogenase (NAD(P)+): NP440_12135.
* sn-Glycerol 3-phosphate <=> Glycerone phosphate. sn-Glycerol 3-phosphate + NADP+ <=> Glycerone phosphate + NADPH + H+ (R00844, EC 1.1.1.94). Catalysed by glycerol-3-phosphate dehydrogenase (NAD(P)+): NP440_12135.
* sn-Glycerol 3-phosphate <=> Glycerone phosphate. sn-Glycerol 3-phosphate + FAD <=> Glycerone phosphate + FADH2 (R00848, EC 1.1.5.3). Catalysed by glycerol-3-phosphate dehydrogenase: NP440_10275, NP440_17610.
* sn-Glycerol 3-phosphate <=> 1-Acyl-sn-glycerol 3-phosphate. Acyl phosphate + sn-Glycerol 3-phosphate <=> 1-Acyl-sn-glycerol 3-phosphate + Orthophosphate (R12241, EC 2.3.1.275). Catalysed by acyl phosphate:glycerol-3-phosphate acyltransferase: plsY (NP440_10905).
* D-Ribulose 5-phosphate <=> D-Xylulose 5-phosphate (R01529, EC 5.1.3.1). Catalysed by ribulose-phosphate 3-epimerase: rpe (NP440_15060).
* 2-Polyprenyl-6-methoxy-1,4-benzoquinone <=> 2-Polyprenyl-3-methyl-6-methoxy-1,4-benzoquinone. 2-Polyprenyl-6-methoxy-1,4-benzoquinone + S-Adenosyl-L-methionine <=> 2-Polyprenyl-3-methyl-6-methoxy-1,4-benzoquinone + S-Adenosyl-L-homocysteine (R08774). Catalysed by demethylmenaquinone methyltransferase / 2-methoxy-6-polyprenyl-1,4-benzoquinol methylase: menG.
* D-Fructose 6-phosphate <=> D-Fructose 1,6-bisphosphate. ATP + D-Fructose 6-phosphate <=> ADP + D-Fructose 1,6-bisphosphate (R00756, EC 2.7.1.11). Catalysed by 6-phosphofructokinase 1: pfkA (NP440_15770); ATP-dependent phosphofructokinase / diphosphate-dependent phosphofructokinase: NP440_03630.
* D-Fructose 1,6-bisphosphate <=> Glycerone phosphate + D-Glyceraldehyde 3-phosphate (R01068, EC 4.1.2.13). Catalysed by fructose-bisphosphate aldolase, class I: NP440_21350; fructose-bisphosphate aldolase, class II: NP440_03475, NP440_17630, fba (NP440_20305), NP440_21375.
* D-Glyceraldehyde 3-phosphate <=> Glycerone phosphate (R01015, EC 5.3.1.1). Catalysed by triosephosphate isomerase (TIM): tpiA (NP440_01430), tpiA (NP440_17515).
* D-Glyceraldehyde 3-phosphate <=> 3-Phospho-D-glyceroyl phosphate. D-Glyceraldehyde 3-phosphate + Orthophosphate + NAD+ <=> 3-Phospho-D-glyceroyl phosphate + NADH + H+ (R01061, EC 1.2.1.12, 1.2.1.59). Catalysed by glyceraldehyde 3-phosphate dehydrogenase (phosphorylating): gap (NP440_17525); glyceraldehyde-3-phosphate dehydrogenase (NAD(P)+) (phosphorylating): NP440_13230.
* D-Glyceraldehyde 3-phosphate <=> 3-Phospho-D-glyceroyl phosphate. D-Glyceraldehyde 3-phosphate + Orthophosphate + NADP+ <=> 3-Phospho-D-glyceroyl phosphate + NADPH + H+ (R01063, EC 1.2.1.59). Catalysed by glyceraldehyde-3-phosphate dehydrogenase (NAD(P)+) (phosphorylating): NP440_13230.
* D-Glyceraldehyde 3-phosphate + D-Fructose 6-phosphate <=> D-Erythrose 4-phosphate + D-Xylulose 5-phosphate. D-Fructose 6-phosphate + D-Glyceraldehyde 3-phosphate <=> D-Erythrose 4-phosphate + D-Xylulose 5-phosphate (R01067, EC 2.2.1.1). Catalysed by transketolase: tkt (NP440_01415), NP440_03660, NP440_03665, tkt (NP440_06470), tkt (NP440_13740).
* D-Glyceraldehyde 3-phosphate + Sedoheptulose 7-phosphate <=> D-Xylulose 5-phosphate + D-Ribose 5-phosphate. Sedoheptulose 7-phosphate + D-Glyceraldehyde 3-phosphate <=> D-Ribose 5-phosphate + D-Xylulose 5-phosphate (R01641, EC 2.2.1.1). Catalysed by transketolase: tkt, NP440_03660, NP440_03665.
* D-Ribose 5-phosphate <=> 5-Phospho-alpha-D-ribose 1-diphosphate. ATP + D-Ribose 5-phosphate <=> AMP + 5-Phospho-alpha-D-ribose 1-diphosphate (R01049, EC 2.7.6.1). Catalysed by ribose-phosphate pyrophosphokinase: NP440_00305, NP440_19080.
* D-Ribose 5-phosphate <=> D-Ribulose 5-phosphate (R01056, EC 5.3.1.6). Catalysed by ribose 5-phosphate isomerase A: rpiA (NP440_18285), rpiA (NP440_18595); ribose 5-phosphate isomerase B: NP440_01425.
* D-Glyceraldehyde 3-phosphate + Sedoheptulose 7-phosphate <=> D-Erythrose 4-phosphate + D-Fructose 6-phosphate. Sedoheptulose 7-phosphate + D-Glyceraldehyde 3-phosphate <=> D-Erythrose 4-phosphate + D-Fructose 6-phosphate (R08575, EC 2.2.1.2). Catalysed by transaldolase: fsa (NP440_20300).
* D-Fructose 6-phosphate <=> D-Fructose 1,6-bisphosphate. D-Fructose 1,6-bisphosphate + H2O <=> D-Fructose 6-phosphate + Orthophosphate (R00762, EC 3.1.3.11). Catalysed by fructose-1,6-bisphosphatase II: glpX (NP440_00655); fructose-1,6-bisphosphatase III: NP440_03845.
* D-Fructose 6-phosphate <=> D-Fructose 1,6-bisphosphate. Diphosphate + D-Fructose 6-phosphate <=> Orthophosphate + D-Fructose 1,6-bisphosphate (R00764, EC 2.7.1.90). Catalysed by ATP-dependent phosphofructokinase / diphosphate-dependent phosphofructokinase: NP440_03630.
* 2-Oxoadipate <=> Glutaryl-CoA. 2-Oxoadipate + CoA + NAD+ <=> Glutaryl-CoA + CO2 + NADH + H+ (R01933, EC 1.2.1.-). Catalysed by dihydrolipoyl dehydrogenase: lpdA; 2-oxoglutarate dehydrogenase E2 component (dihydrolipoamide succinyltransferase): odhB.
* Indole <=> L-Tryptophan. L-Serine + Indole <=> L-Tryptophan + H2O (R00674, EC 4.2.1.20). Catalysed by tryptophan synthase alpha chain: trpA; tryptophan synthase beta chain: trpB.
* 2,3,4,5-Tetrahydrodipicolinate <=> N-Acetyl-L-2-amino-6-oxopimelate. 2,3,4,5-Tetrahydrodipicolinate + Acetyl-CoA + H2O <=> N-Acetyl-L-2-amino-6-oxopimelate + CoA (R04364, EC 2.3.1.89). Catalysed by tetrahydrodipicolinate N-acetyltransferase: dapD (NP440_15615).
* L-Arginine <=> Urea + L-Ornithine. L-Arginine + H2O <=> L-Ornithine + Urea (R00551, EC 3.5.3.1). Catalysed by arginase: NP440_07235.
* Prephenate <=> 3-(4-Hydroxyphenyl)pyruvate. Prephenate + NAD+ <=> 3-(4-Hydroxyphenyl)pyruvate + CO2 + NADH + H+ (R01728, EC 1.3.1.12). Catalysed by prephenate dehydrogenase: NP440_12055.
* Isocitrate <=> Oxalosuccinate. Isocitrate + NADP+ <=> Oxalosuccinate + NADPH + H+ (R01899, EC 1.1.1.42). Catalysed by isocitrate dehydrogenase: icd (NP440_15745).
* Oxalosuccinate <=> 2-Oxoglutarate. Oxalosuccinate <=> 2-Oxoglutarate + CO2 (R00268, EC 1.1.1.42). Catalysed by isocitrate dehydrogenase: icd.
* (S)-Malate <=> Oxaloacetate. (S)-Malate + Quinone <=> Oxaloacetate + Hydroquinone (R00361, EC 1.1.5.4). Catalysed by malate dehydrogenase (quinone): mqo (NP440_05510).
* (S)-Malate <=> Fumarate. (S)-Malate <=> Fumarate + H2O (R01082, EC 4.2.1.2). Catalysed by fumarate hydratase subunit alpha: NP440_17375; fumarate hydratase subunit beta: NP440_17370; fumarate hydratase, class II: fumC (NP440_13670).
* D-Glucose 1-phosphate <=> alpha-D-Glucose 6-phosphate (R00959, EC 5.4.2.2). Catalysed by phosphoglucomutase: NP440_03130.
* alpha-D-Glucose 6-phosphate <=> beta-D-Glucose 6-phosphate (R02739, EC 5.3.1.9). Catalysed by glucose-6-phosphate isomerase: NP440_16695.
* beta-D-Glucose 6-phosphate <=> D-Glucono-1,5-lactone 6-phosphate. beta-D-Glucose 6-phosphate + NADP+ <=> D-Glucono-1,5-lactone 6-phosphate + NADPH + H+ (R02736, EC 1.1.1.363, 1.1.1.49). Catalysed by glucose-6-phosphate 1-dehydrogenase: zwf (NP440_19980).
* D-Glucono-1,5-lactone 6-phosphate <=> 6-Phospho-D-gluconate. D-Glucono-1,5-lactone 6-phosphate + H2O <=> 6-Phospho-D-gluconate (R02035, EC 3.1.1.31). Catalysed by 6-phosphogluconolactonase: NP440_13330.
* 6-Phospho-D-gluconate <=> D-Ribulose 5-phosphate. 6-Phospho-D-gluconate + NADP+ <=> D-Ribulose 5-phosphate + CO2 + NADPH + H+ (R01528, EC 1.1.1.44). Catalysed by 6-phosphogluconate dehydrogenase: gndA (NP440_01260), gnd (NP440_02965).
* 6-Phospho-D-gluconate <=> D-Ribulose 5-phosphate. 6-Phospho-D-gluconate + NAD+ <=> D-Ribulose 5-phosphate + CO2 + NADH + H+ (R10221, EC 1.1.1.343). Catalysed by 6-phosphogluconate dehydrogenase: gndA, gnd.
* beta-D-Glucose 6-phosphate <=> D-Glucono-1,5-lactone 6-phosphate. beta-D-Glucose 6-phosphate + NAD+ <=> D-Glucono-1,5-lactone 6-phosphate + NADH + H+ (R10907, EC 1.1.1.363). Catalysed by glucose-6-phosphate 1-dehydrogenase: zwf.
* alpha-D-Glucose 6-phosphate <=> beta-D-Fructose 6-phosphate (R02740, EC 5.3.1.9). Catalysed by glucose-6-phosphate isomerase: NP440_16695.
* alpha-D-Glucose 6-phosphate <=> D-Fructose 6-phosphate (R13199, EC 5.3.1.9). Catalysed by glucose-6-phosphate isomerase: NP440_16695.
* D-Glucose 1-phosphate <=> D-Glucose 6-phosphate (R08639, EC 5.4.2.2). Catalysed by phosphoglucomutase: NP440_03130.
* D-Glucose 6-phosphate <=> D-Glucose. ATP + D-Glucose <=> ADP + D-Glucose 6-phosphate (R00299, EC 2.7.1.2). Catalysed by glucokinase: NP440_14010.
* D-Gluconic acid <=> 6-Phospho-D-gluconate. ATP + D-Gluconic acid <=> ADP + 6-Phospho-D-gluconate (R01737, EC 2.7.1.12). Catalysed by gluconokinase: gntK (NP440_02955).
* D-Glucose 6-phosphate <=> D-Fructose 6-phosphate (R00771, EC 5.3.1.9). Catalysed by glucose-6-phosphate isomerase: NP440_16695.
* 1D-myo-Inositol 3-phosphate <=> myo-Inositol. 1D-myo-Inositol 3-phosphate + H2O <=> myo-Inositol + Orthophosphate (R01187, EC 3.1.3.25). Catalysed by myo-inositol-1(or 4)-monophosphatase: NP440_03545, NP440_15500.
* myo-Inositol <=> 2,4,6/3,5-Pentahydroxycyclohexanone. myo-Inositol + NAD+ <=> 2,4,6/3,5-Pentahydroxycyclohexanone + NADH + H+ (R01183, EC 1.1.1.18). Catalysed by myo-inositol 2-dehydrogenase / D-chiro-inositol 1-dehydrogenase: iolG (NP440_03675), NP440_03725, iolG (NP440_03735), NP440_03780, NP440_03815.
* Starch <=> D-Glucose 1-phosphate. Starch + Orthophosphate <=> Amylose + D-Glucose 1-phosphate (R02111, EC 2.4.1.1). Catalysed by glycogen phosphorylase: NP440_03155.
* Starch <=> Maltose + Dextrin. Starch <=> Dextrin + Maltose (R02112, EC 3.2.1.1, 3.2.1.133). Catalysed by alpha-amylase: NP440_20230; cyclomaltodextrinase / maltogenic alpha-amylase / neopullulanase: NP440_17990.
* Maltodextrin <=> Maltose. Maltodextrin + H2O <=> Maltose (R11262, EC 3.2.1.1, 3.2.1.133). Catalysed by alpha-amylase: NP440_20230; cyclomaltodextrinase / maltogenic alpha-amylase / neopullulanase: NP440_17990.
* L-Homoserine <=> O-Succinyl-L-homoserine. Succinyl-CoA + L-Homoserine <=> CoA + O-Succinyl-L-homoserine (R01777, EC 2.3.1.46). Catalysed by homoserine O-succinyltransferase/O-acetyltransferase: metA (NP440_04470).
* O-Succinyl-L-homoserine <=> Succinate + L-Cystathionine. O-Succinyl-L-homoserine + L-Cysteine <=> L-Cystathionine + Succinate (R03260, EC 2.5.1.48). Catalysed by cystathionine gamma-synthase: NP440_06630, NP440_13295.
* Succinate <=> Succinyl-CoA. ATP + Succinate + CoA <=> ADP + Orthophosphate + Succinyl-CoA (R00405, EC 6.2.1.5). Catalysed by succinyl-CoA synthetase alpha subunit: sucD (NP440_14890); succinyl-CoA synthetase beta subunit: sucC (NP440_14895).
* Succinate <=> Fumarate. Quinone + Succinate <=> Hydroquinone + Fumarate (R02164, EC 1.3.5.1). Catalysed by succinate dehydrogenase flavoprotein subunit: sdhA (NP440_13005); succinate dehydrogenase iron-sulfur subunit: sdhB (NP440_13000); succinate dehydrogenase cytochrome b subunit: NP440_13010.
* L-Threonine <=> 2-Oxobutanoate. L-Threonine <=> 2-Oxobutanoate + Ammonia (R00996, EC 4.3.1.19). Catalysed by threonine dehydratase: ilvA.
* Penicillin <=> 6-Aminopenicillanate. Penicillin + H2O <=> Carboxylate + 6-Aminopenicillanate (R02170, EC 3.5.1.11). Catalysed by penicillin G amidase: NP440_21955.
* Penicillin <=> Penicilloic acid. Penicillin + H2O <=> Penicilloic acid (R06363, EC 3.5.2.6). Catalysed by beta-lactamase class A: bla (NP440_02615).
* Fe-coproporphyrin III <=> Coproporphyrin III. Fe-coproporphyrin III + 2 H+ <=> Coproporphyrin III + Fe2+ (R11329, EC 4.99.1.9). Catalysed by protoporphyrin/coproporphyrin ferrochelatase: hemH.
* Aminofructose 6-phosphate <=> Iminoerythrose 4-phosphate. Aminofructose 6-phosphate + D-Ribose 5-phosphate <=> Iminoerythrose 4-phosphate + Sedoheptulose 7-phosphate (R06590, EC 2.2.1.1). Catalysed by transketolase: tkt, NP440_03660, NP440_03665.
* AMP <=> ADP. ATP + AMP <=> 2 ADP (R00127, EC 2.7.4.3). Catalysed by adenylate kinase: NP440_00810.
* IMP <=> 1-(5'-Phosphoribosyl)-5-formamido-4-imidazolecarboxamide. IMP + H2O <=> 1-(5'-Phosphoribosyl)-5-formamido-4-imidazolecarboxamide (R01127, EC 3.5.4.10). Catalysed by phosphoribosylaminoimidazolecarboxamide formyltransferase / IMP cyclohydrolase: purH (NP440_08105).
* IMP <=> Xanthosine 5'-phosphate. IMP + NAD+ + H2O <=> Xanthosine 5'-phosphate + NADH + H+ (R01130, EC 1.1.1.205). Catalysed by IMP dehydrogenase: guaB (NP440_00045).
* Xanthosine 5'-phosphate <=> Xanthine. Xanthosine 5'-phosphate + Diphosphate <=> Xanthine + 5-Phospho-alpha-D-ribose 1-diphosphate (R02142, EC 2.4.2.22, 2.4.2.8). Catalysed by hypoxanthine phosphoribosyltransferase: hpt (NP440_00395); xanthine phosphoribosyltransferase: NP440_10635.
* Xanthosine <=> Xanthine. Xanthosine + Orthophosphate <=> Xanthine + alpha-D-Ribose 1-phosphate (R02297, EC 2.4.2.1). Catalysed by purine-nucleoside phosphorylase: NP440_18515; purine-nucleoside phosphorylase: deoD (NP440_16720).
* L-Asparagine <=> L-Aspartate. L-Asparagine + H2O <=> L-Aspartate + Ammonia (R00485, EC 3.5.1.1). Catalysed by L-asparaginase: NP440_12185.
* Sulfate <=> Adenylyl sulfate. ATP + Sulfate <=> Diphosphate + Adenylyl sulfate (R00529, EC 2.7.7.4). Catalysed by sulfate adenylyltransferase: sat (NP440_10200), sat (NP440_17055).
* L-Asparagine <=> L-Aspartate. ATP + L-Aspartate + L-Glutamine + H2O <=> AMP + Diphosphate + L-Asparagine + L-Glutamate (R00578, EC 6.3.5.4). Catalysed by asparagine synthase (glutamine-hydrolysing): asnB (NP440_18280).
* (S)-Lactate <=> Pyruvate. (S)-Lactate + NAD+ <=> Pyruvate + NADH + H+ (R00703, EC 1.1.1.27). Catalysed by L-lactate dehydrogenase: NP440_21475.
* Ethanol <=> Acetaldehyde. Ethanol + NAD+ <=> Acetaldehyde + NADH + H+ (R00754, EC 1.1.1.1). Catalysed by alcohol dehydrogenase: NP440_07410; acetaldehyde dehydrogenase / alcohol dehydrogenase: adhE (NP440_01005).
* 5-Phosphoribosylamine <=> 5-Phospho-alpha-D-ribose 1-diphosphate. 5-Phosphoribosylamine + Diphosphate + L-Glutamate <=> L-Glutamine + 5-Phospho-alpha-D-ribose 1-diphosphate + H2O (R01072, EC 2.4.2.14). Catalysed by amidophosphoribosyltransferase: purF (NP440_08090).
* L-Leucine <=> 4-Methyl-2-oxopentanoate. L-Leucine + H2O + NAD+ <=> 4-Methyl-2-oxopentanoate + Ammonia + NADH + H+ (R01088, EC 1.4.1.9). Catalysed by leucine dehydrogenase: NP440_12475.
* L-Leucine <=> 4-Methyl-2-oxopentanoate. L-Leucine + 2-Oxoglutarate <=> 4-Methyl-2-oxopentanoate + L-Glutamate (R01090, EC 2.6.1.42). Catalysed by branched-chain amino acid aminotransferase: NP440_18375.
* Butanoyl-CoA <=> Crotonoyl-CoA. Butanoyl-CoA + FAD <=> FADH2 + Crotonoyl-CoA (R01175, EC 1.3.8.1). Catalysed by butyryl-CoA dehydrogenase: NP440_20335.
* beta-D-Glucose <=> beta-D-Glucose 6-phosphate. ATP + beta-D-Glucose <=> ADP + beta-D-Glucose 6-phosphate (R01600, EC 2.7.1.2). Catalysed by glucokinase: NP440_14010.
* Apo-[acyl-carrier protein] <=> Acyl-carrier protein. CoA + Apo-[acyl-carrier protein] <=> Adenosine 3',5'-bisphosphate + Acyl-carrier protein (R01625, EC 2.7.8.7). Catalysed by holo-[acyl-carrier protein] synthase: acpS (NP440_05650).
* alpha-D-Glucose <=> alpha-D-Glucose 6-phosphate. ATP + alpha-D-Glucose <=> ADP + alpha-D-Glucose 6-phosphate (R01786, EC 2.7.1.2). Catalysed by glucokinase: NP440_14010.
* N-Acetylornithine <=> N-Acetyl-L-glutamate 5-semialdehyde. N-Acetylornithine + 2-Oxoglutarate <=> N-Acetyl-L-glutamate 5-semialdehyde + L-Glutamate (R02283, EC 2.6.1.11). Catalysed by acetylornithine/N-succinyldiaminopimelate aminotransferase: NP440_10710.
* N6-Acetyl-LL-2,6-diaminoheptanedioate <=> LL-2,6-Diaminoheptanedioate. N6-Acetyl-LL-2,6-diaminoheptanedioate + H2O <=> Acetate + LL-2,6-Diaminoheptanedioate (R02733, EC 3.5.1.47). Catalysed by N-acetyldiaminopimelate deacetylase: NP440_15610.
* (R,R)-Butane-2,3-diol <=> (R)-Acetoin. (R,R)-Butane-2,3-diol + NAD+ <=> (R)-Acetoin + NADH + H+ (R02946, EC 1.1.1.4). Catalysed by (R,R)-butanediol dehydrogenase / meso-butanediol dehydrogenase / diacetyl reductase: NP440_03080; meso-butanediol dehydrogenase / (S,S)-butanediol dehydrogenase / diacetyl reductase: NP440_03910.
* (S)-3-Hydroxybutanoyl-CoA <=> Crotonoyl-CoA. (S)-3-Hydroxybutanoyl-CoA <=> Crotonoyl-CoA + H2O (R03026, EC 4.2.1.150). Catalysed by short-chain-enoyl-CoA hydratase: NP440_10950.
* (S)-2-Methylbutanoyl-CoA <=> 2-Methylbut-2-enoyl-CoA. (S)-2-Methylbutanoyl-CoA + Acceptor <=> 2-Methylbut-2-enoyl-CoA + Reduced acceptor (R03172, EC 1.3.8.1). Catalysed by butyryl-CoA dehydrogenase: NP440_20335.
* Links (S)-2-Methylbutanoyl-CoA and CoA. (S)-2-Methylbutanoyl-CoA + Enzyme N6-(dihydrolipoyl)lysine <=> CoA + [Dihydrolipoyllysine-residue (2-methylpropanoyl)transferase] S-(2-methylbutanoyl)dihydrolipoyllysine (R03174, EC 2.3.1.168). Catalysed by 2-oxoisovalerate dehydrogenase E2 component (dihydrolipoyl transacylase): NP440_12450.
* (S,S)-Butane-2,3-diol <=> (S)-Acetoin. (S,S)-Butane-2,3-diol + NAD+ <=> (S)-Acetoin + NADH + H+ (R03707, EC 1.1.1.76). Catalysed by meso-butanediol dehydrogenase / (S,S)-butanediol dehydrogenase / diacetyl reductase: NP440_03910.
* 5-Phosphoribosylamine <=> 5'-Phosphoribosylglycinamide. ATP + 5-Phosphoribosylamine + Glycine <=> ADP + Orthophosphate + 5'-Phosphoribosylglycinamide (R04144, EC 6.3.4.13). Catalysed by phosphoribosylamine---glycine ligase: purD (NP440_08110).
* 5'-Phosphoribosylglycinamide <=> 5'-Phosphoribosyl-N-formylglycinamide. 10-Formyltetrahydrofolate + 5'-Phosphoribosylglycinamide <=> Tetrahydrofolate + 5'-Phosphoribosyl-N-formylglycinamide (R04325, EC 2.1.2.2). Catalysed by phosphoribosylglycinamide formyltransferase 1: purN (NP440_08100).
* 5'-Phosphoribosyl-N-formylglycinamide <=> 2-(Formamido)-N1-(5'-phosphoribosyl)acetamidine. ATP + 5'-Phosphoribosyl-N-formylglycinamide + L-Glutamine + H2O <=> ADP + Orthophosphate + 2-(Formamido)-N1-(5'-phosphoribosyl)acetamidine + L-Glutamate (R04463, EC 6.3.5.3). Catalysed by phosphoribosylformylglycinamidine synthase subunit PurS: purS (NP440_08075); phosphoribosylformylglycinamidine synthase subunit PurQ / glutaminase: purQ; phosphoribosylformylglycinamidine synthase subunit PurL: purL (NP440_08085).
* 2-(Formamido)-N1-(5'-phosphoribosyl)acetamidine <=> Aminoimidazole ribotide. ATP + 2-(Formamido)-N1-(5'-phosphoribosyl)acetamidine <=> ADP + Orthophosphate + Aminoimidazole ribotide (R04208, EC 6.3.3.1). Catalysed by phosphoribosylformylglycinamidine cyclo-ligase: purM (NP440_08095).
* Aminoimidazole ribotide <=> 5-Carboxyamino-1-(5-phospho-D-ribosyl)imidazole. ATP + Aminoimidazole ribotide + HCO3- <=> ADP + Orthophosphate + 5-Carboxyamino-1-(5-phospho-D-ribosyl)imidazole (R07404, EC 6.3.4.18). Catalysed by 5-(carboxyamino)imidazole ribonucleotide synthase: purK (NP440_08060).
* 5-Carboxyamino-1-(5-phospho-D-ribosyl)imidazole <=> 1-(5-Phospho-D-ribosyl)-5-amino-4-imidazolecarboxylate (R07405, EC 5.4.99.18). Catalysed by 5-(carboxyamino)imidazole ribonucleotide mutase: purE (NP440_08055).
* 1-(5-Phospho-D-ribosyl)-5-amino-4-imidazolecarboxylate <=> 1-(5'-Phosphoribosyl)-5-amino-4-(N-succinocarboxamide)-imidazole. ATP + 1-(5-Phospho-D-ribosyl)-5-amino-4-imidazolecarboxylate + L-Aspartate <=> ADP + Orthophosphate + 1-(5'-Phosphoribosyl)-5-amino-4-(N-succinocarboxamide)-imidazole (R04591, EC 6.3.2.6). Catalysed by phosphoribosylaminoimidazole-succinocarboxamide synthase: NP440_08070.
* 1-(5'-Phosphoribosyl)-5-amino-4-(N-succinocarboxamide)-imidazole <=> 1-(5'-Phosphoribosyl)-5-amino-4-imidazolecarboxamide. 1-(5'-Phosphoribosyl)-5-amino-4-(N-succinocarboxamide)-imidazole <=> Fumarate + 1-(5'-Phosphoribosyl)-5-amino-4-imidazolecarboxamide (R04559, EC 4.3.2.2). Catalysed by adenylosuccinate lyase: purB (NP440_08065), purB (NP440_20410).
* 1-(5'-Phosphoribosyl)-5-amino-4-imidazolecarboxamide <=> 1-(5'-Phosphoribosyl)-5-formamido-4-imidazolecarboxamide. 10-Formyltetrahydrofolate + 1-(5'-Phosphoribosyl)-5-amino-4-imidazolecarboxamide <=> Tetrahydrofolate + 1-(5'-Phosphoribosyl)-5-formamido-4-imidazolecarboxamide (R04560, EC 2.1.2.3). Catalysed by phosphoribosylaminoimidazolecarboxamide formyltransferase / IMP cyclohydrolase: purH.
* N6-Acetyl-LL-2,6-diaminoheptanedioate <=> N-Acetyl-L-2-amino-6-oxopimelate. N6-Acetyl-LL-2,6-diaminoheptanedioate + 2-Oxoglutarate <=> N-Acetyl-L-2-amino-6-oxopimelate + L-Glutamate (R04467, EC 2.6.1.-). Catalysed by aminotransferase: NP440_15650.
* 2-Octaprenyl-6-methoxy-1,4-benzoquinone <=> 2-Octaprenyl-3-methyl-6-methoxy-1,4-benzoquinone. 2-Octaprenyl-6-methoxy-1,4-benzoquinone + S-Adenosyl-L-methionine <=> 2-Octaprenyl-3-methyl-6-methoxy-1,4-benzoquinone + S-Adenosyl-L-homocysteine (R04990). Catalysed by demethylmenaquinone methyltransferase / 2-methoxy-6-polyprenyl-1,4-benzoquinol methylase: menG.
* meso-2,3-Butanediol <=> (S)-Acetoin. meso-2,3-Butanediol + NAD+ <=> (S)-Acetoin + NADH + H+ (R10504, EC 1.1.1.-). Catalysed by (R,R)-butanediol dehydrogenase / meso-butanediol dehydrogenase / diacetyl reductase: NP440_03080.
* meso-2,3-Butanediol <=> (R)-Acetoin. meso-2,3-Butanediol + NAD+ <=> (R)-Acetoin + NADH + H+ (R10505, EC 1.1.1.-). Catalysed by meso-butanediol dehydrogenase / (S,S)-butanediol dehydrogenase / diacetyl reductase: NP440_03910.
* Links Sinigrin and Sinigrin-6-phosphate. Sinigrin + Protein N(pi)-phospho-L-histidine <=> Sinigrin-6-phosphate + Protein histidine (R13791, EC 2.7.1.-). Catalysed by beta-glucoside PTS system EIICBA component: NP440_00950, NP440_03025, NP440_04705, NP440_07535, NP440_21780.
* UDP-glucose <=> D-Glucose 1-phosphate. UTP + D-Glucose 1-phosphate <=> Diphosphate + UDP-glucose (R00289, EC 2.7.7.9). Catalysed by UTP--glucose-1-phosphate uridylyltransferase: galU (NP440_19945).
* D-Fructose <=> D-Fructose 6-phosphate. ATP + D-Fructose <=> ADP + D-Fructose 6-phosphate (R00760, EC 2.7.1.4). Catalysed by fructokinase: NP440_21225.
* Sucrose <=> D-Fructose. Sucrose + H2O <=> D-Fructose + D-Glucose (R00801, EC 3.2.1.20, 3.2.1.26). Catalysed by alpha-glucosidase: NP440_03160, NP440_17965; beta-fructofuranosidase: NP440_21140.
* (S)-3-Methyl-2-oxopentanoic acid + Enzyme N6-(lipoyl)lysine <=> [Dihydrolipoyllysine-residue (2-methylpropanoyl)transferase] S-(2-methylbutanoyl)dihydrolipoyllysine + CO2 (R04225, EC 1.2.4.4). Catalysed by 2-oxoisovalerate dehydrogenase E1 component subunit alpha: NP440_12460; 2-oxoisovalerate dehydrogenase E1 component subunit beta: NP440_12455.
* Enzyme N6-(dihydrolipoyl)lysine + NAD+ <=> Enzyme N6-(lipoyl)lysine + NADH + H+ (R07618, EC 1.8.1.4). Catalysed by dihydrolipoyl dehydrogenase: lpdA.
* Sinigrin-6-phosphate + H2O <=> Allyl isothiocyanate + Sulfate + D-Glucose 6-phosphate (R13792, EC 3.2.1.86). Catalysed by 6-phospho-beta-glucosidase: NP440_00945, bglA (NP440_02950), NP440_03020, NP440_07540, NP440_18500, NP440_19135, NP440_19665, NP440_21775.

## Other genes on the map
* NP440_18700: nitric oxide synthase oxygenase [K00491; EC 1.14.14.47]
* ppdK (NP440_09820): pyruvate, phosphate dikinase [K01006; EC 2.7.9.1]
* plsX (NP440_15005): phosphate acyltransferase PlsX [K03621; EC 2.3.1.274]

## Modules complete in this genome
* Valine/isoleucine biosynthesis, pyruvate => valine / 2-oxobutanoate => isoleucine (M00019)
* Cysteine biosynthesis, serine => cysteine (M00021)
* Shikimate pathway, phosphoenolpyruvate + erythrose-4P => chorismate (M00022)
* Tryptophan biosynthesis, chorismate => tryptophan (M00023)
* Riboflavin biosynthesis, plants and bacteria, GTP => riboflavin/FMN/FAD (M00125)
* C10-C20 isoprenoid biosynthesis, bacteria (M00364)
* Histidine biosynthesis, PRPP => histidine (M00026)
* Pantothenate biosynthesis, valine/L-aspartate => pantothenate (M00119)
* Threonine biosynthesis, aspartate => homoserine => threonine (M00018)
* Leucine biosynthesis, 2-oxoisovalerate => 2-oxoisocaproate (M00432)
* Siroheme biosynthesis, glutamyl-tRNA => siroheme (M00846)

## Related pathways
* Glycolysis / Gluconeogenesis; Citrate cycle (TCA cycle); Pentose phosphate pathway; Ascorbate and aldarate metabolism; Mycolic acid biosynthesis; Steroid biosynthesis; Ubiquinone and other terpenoid-quinone biosynthesis; Arginine biosynthesis; Purine metabolism; Alanine, aspartate and glutamate metabolism; Glycine, serine and threonine metabolism; Monobactam biosynthesis; Cysteine and methionine metabolism; Valine, leucine and isoleucine degradation; Valine, leucine and isoleucine biosynthesis; Lysine biosynthesis; Penicillin and cephalosporin biosynthesis; Carbapenem biosynthesis; Histidine metabolism; Tryptophan metabolism; Phenylalanine, tyrosine and tryptophan biosynthesis; Novobiocin biosynthesis; Phosphonate and phosphinate metabolism; Cyanoamino acid metabolism; Starch and sucrose metabolism; Streptomycin biosynthesis; Polyketide sugar unit biosynthesis; Acarbose and validamycin biosynthesis; Glycerophospholipid metabolism; alpha-Linolenic acid metabolism; Glyoxylate and dicarboxylate metabolism; Butanoate metabolism; Riboflavin metabolism; Pantothenate and CoA biosynthesis; Porphyrin metabolism; Terpenoid backbone biosynthesis; Sesquiterpenoid and triterpenoid biosynthesis; Biosynthesis of various plant secondary metabolites
